iCTH669 (jonathanrsr/ChE-411-Project): Transport, extracellular
Organism: an organism or community that the file does not name
16 reactions and 15 genes.
The model file names no subsystems; reactions are grouped by the subsystem or pathway that their identifiers have in BiGG, VMH, KEGG or MetaCyc, so a group may be only a fragment of its pathway.

reaction | equation | compartment | EC | gene rule | PMID
H2O transport via diffusion | H2O_e [extracellular space] <=> H2O_c [cytosol] | several | - | - | -
ATPase | ATP_c [cytosol] + H2O_c [cytosol] + H plus c [cytosol] <=> ADP_c [cytosol] + 2 H plus e [extracellular space] + Phosphate_c [cytosol] | several | 3.6.1.3, 3.6.1.5, 3.6.1.8, 3.6.1.15, 7.1.2.2 | GenBank_ATP_synthase_F1,_alpha_subunit_Clo1313_0193 or GenBank_ATP_synthase_F1,_beta_subunit_Clo1313_0195 or GenBank_H+transporting_two__sector_ATPase_alpha/beta_subunit_central_region_Clo1313_2940 or GenBank_V__type_ATPase_116_kDa_subunit_Clo1313_2935 or GenBank_H+transporting_two__sector_ATPase_E_subunit_Clo1313_2937 or GenBank_H+transporting_two__sector_ATPase_alpha/beta_subunit_central_region_Clo1313_2941 or GenBank_non__canonical_purine_NTP_pyrophosphatase,_rdgB/HAM1_family_Clo1313_2044 or GenBank_hypothetical_protein_Clo1313_2934 or GenBank_ATPase_associated_with_various_cellular_activities_AAA_3_Clo1313_1159 or GenBank_GTP__binding_protein_YchF_Clo1313_1342 or GenBank_ATPase_associated_with_various_cellular_activities_AAA_3_Clo1313_1076 or GenBank_AAA_ATPase_central_domain_protein_Clo1313_2950 or GenBank_ATPase_associated_with_various_cellular_activities_AAA_3_Clo1313_1976 | -
Citrate reversible transport via abc system | ATP_c [cytosol] + Citrate_c [extracellular space] + H2O_c [cytosol] <=> ADP_c [cytosol] + Citrate_c [cytosol] + H plus c [cytosol] + Phosphate_c [cytosol] | several | - | GenBank_Citrate_transporter_Clo1313_0682 | -
formate reversible transport via proton symport | Formate_c [cytosol] + H plus c [cytosol] => Formate_e [extracellular space] + H plus e [extracellular space] | several | - | - | -
pyruvate transport via proton symport | Pyruvate_c [cytosol] + H plus c [cytosol] => Pyruvate_e [extracellular space] + H plus e [extracellular space] | several | - | - | -
malate transport via proton symport | L Malate c [cytosol] + H plus c [cytosol] => L Malate e [extracellular space] + H plus e [extracellular space] | several | - | - | -
fumarate transport via proton symport | Fumarate_c [cytosol] + H plus c [cytosol] => Fumarate_e [extracellular space] + H plus e [extracellular space] | several | - | - | -
CO2 transporter via diffusion | CO2_e [extracellular space] <=> CO2_c [cytosol] | several | - | - | -
format diffusion | Formate_c [cytosol] => Formate_e [extracellular space] | several | - | - | -
pyruvate transport via diffusion | Pyruvate_c [cytosol] => Pyruvate_e [extracellular space] | several | - | - | -
malate transport via diffusion | L Malate c [cytosol] => L Malate e [extracellular space] | several | - | - | -
Isobutyl alcohol transport extracellular | Isobutyl alcohol c [cytosol] <=> Isobutyl alcohol e [extracellular space] | several | - | - | -
fumarate transport via diffusion | Fumarate_c [cytosol] => Fumarate_e [extracellular space] | several | - | - | -
Xylitol transport via passive diffusion | Xylitol_e [extracellular space] <=> Xylitol_c [cytosol] | several | - | - | -
Ethanol transport via diffusion | Ethanol_c [cytosol] <=> Ethanol_e [extracellular space] | several | - | - | -
sodium/calcium antiport | Ca2 plus e [extracellular space] + Na plus c [cytosol] <=> Ca2 plus c [cytosol] + Na plus e [extracellular space] | several | - | GenBank_sodium/calcium_exchanger_membrane_region_Clo1313_0724 | -